Toluene degradation in halophilic archaeon DL31
Subsystem of Path2Models BMID000000141091, a genome-scale metabolic model of halophilic archaeon DL31. It holds 4 reactions and 3 genes.
The model assigns no subsystems; reactions are grouped by the KEGG pathway of their KEGG reaction, so a group may be only a fragment of its pathway. Arrows are two-way because the pipeline did not curate directions.

1. R05599 (MNXR16220_i), EC 4.2.1.-
   H2O + (E)-2-benzylidenesuccinyl-CoA(5-) <=> 2-carboxymethyl-3-hydroxyphenylpropionyl-CoA  (intracellular)
   Genes: MetaCyc_GJDQ_796_MONOMER or MetaCyc_GJDQ_2886_MONOMER

2. 4-Methylmuconolactone lyase (decyclizing) (MNXR59822_i), EC 5.5.1.1, 5.5.1.7
   H(+) + 3-methyl-cis,cis-muconate <=> 4-carboxylatomethyl-4-methylbut-2-en-1,4-olide(1-)  (intracellular)
   Genes: MetaCyc_GJDQ_3065_MONOMER

3. chloromuconate cycloisomerase (MNXR18702_i), EC 5.5.1.7
   Cl(-) + 2-chloro-5-methyl-dienelactone <=> 3,5-dichloro-2-methyl-muconate  (intracellular)
   Genes: MetaCyc_GJDQ_3065_MONOMER

4. chloromuconate chloromuconate (MNXR18697_i), EC 5.5.1.7
   H(+) + 3,5-dichloro-2-methyl-muconate <=> 3,5-dichloro-2-methyl-muconolactone  (intracellular)
   Genes: MetaCyc_GJDQ_3065_MONOMER

Genes: MetaCyc_GJDQ_796_MONOMER, MetaCyc_GJDQ_2886_MONOMER, MetaCyc_GJDQ_3065_MONOMER